Aliivibrio_sp_A20_bc64_testmultiplegenomes (TheMEMOLab/SalmonMicrobialGenomeAtlas_SMGA): Vitamin B2 metabolism
Organism: an organism or community that the file does not name
10 reactions and 17 genes.

- D-ribulose 5-phosphate(2-) => 3,4-dihydroxy-2-butanone 4-phosphate + Formate + H+ in the cytosol. 3,4-Dihydroxy-2-butanone-4-phosphate synthase (EC 4.1.99.12), encoded by Aliivibrio_sp._A20_bc64__testmultiplegenomes.RAST.CDS.14 or Aliivibrio_sp._A20_bc64__testmultiplegenomes.RAST.CDS.15.
- 4-(1-D-Ribitylamino)-5-aminouracil + 3,4-dihydroxy-2-butanone 4-phosphate => 6,7-Dimethyl-8-(1-D-ribityl)lumazine + 2 H2O + phosphate in the cytosol. riboflavin synthase (EC 2.5.1.78, 2.5.1.9), encoded by Aliivibrio_sp._A20_bc64__testmultiplegenomes.RAST.CDS.13.
- 2 6,7-Dimethyl-8-(1-D-ribityl)lumazine => 4-(1-D-Ribitylamino)-5-aminouracil + Riboflavin in the cytosol. riboflavin synthase (EC 2.5.1.9), encoded by Aliivibrio_sp._A20_bc64__testmultiplegenomes.RAST.CDS.1928 or Aliivibrio_sp._A20_bc64__testmultiplegenomes.RAST.CDS.16.
- ATP + Riboflavin => ADP + FMN + H+ in the cytosol. Riboflavin Kinase (EC 2.7.1.26), encoded by Aliivibrio_sp._A20_bc64__testmultiplegenomes.RAST.CDS.268.
- ATP + FMN + H+ => FAD + Diphosphate in the cytosol. FMN Adenylyltransferase (EC 2.7.7.2), encoded by Aliivibrio_sp._A20_bc64__testmultiplegenomes.RAST.CDS.268.
- GTP + 3 H2O => 2,5-Diamino-6-hydroxy-4-(5-phosphoribosylamino)-pyrimidine + Formate + 2 H+ + Diphosphate in the cytosol. GTP cyclohydrolase II, encoded by Aliivibrio_sp._A20_bc64__testmultiplegenomes.RAST.CDS.14 or Aliivibrio_sp._A20_bc64__testmultiplegenomes.RAST.CDS.15 or Aliivibrio_sp._A20_bc64__testmultiplegenomes.RAST.CDS.2218.
- 2,5-Diamino-6-hydroxy-4-(5-phosphoribosylamino)-pyrimidine + H2O + H+ => 5-Amino-6-(5-phosphoribosylamino)uracil + Ammonium in the cytosol. diaminohydroxyphosphoribosylaminopyrimidine deaminase, encoded by Aliivibrio_sp._A20_bc64__testmultiplegenomes.RAST.CDS.17 or Aliivibrio_sp._A20_bc64__testmultiplegenomes.RAST.CDS.18.
- 5-Amino-6-(5-phosphoribosylamino)uracil + H+ + NADPH => 5-Amino-6-(5-phosphoribitylamino)uracil + NADP+ in the cytosol. 5-amino-6-(5-phosphoribosylamino)uracil reductase (EC 1.1.1.193), encoded by Aliivibrio_sp._A20_bc64__testmultiplegenomes.RAST.CDS.17 or Aliivibrio_sp._A20_bc64__testmultiplegenomes.RAST.CDS.18.
- ATP + GTP => AMP + Guanosine 3-diphosphate 5-triphosphate + H+ in the cytosol. GTP diphosphokinase (EC 2.7.6.5), encoded by (Aliivibrio_sp._A20_bc64__testmultiplegenomes.RAST.CDS.1241 or Aliivibrio_sp._A20_bc64__testmultiplegenomes.RAST.CDS.1240) or Aliivibrio_sp._A20_bc64__testmultiplegenomes.RAST.CDS.624.
- H2O + NMN => phosphate + N-Ribosylnicotinamide in the cytosol. 5-Nucleotidase (dTMP) (EC 3.1.3.35, 3.1.3.5, 3.1.3.89), encoded by (Aliivibrio_sp._A20_bc64__testmultiplegenomes.RAST.CDS.1815 or Aliivibrio_sp._A20_bc64__testmultiplegenomes.RAST.CDS.1909 or Aliivibrio_sp._A20_bc64__testmultiplegenomes.RAST.CDS.2642 or Aliivibrio_sp._A20_bc64__testmultiplegenomes.RAST.CDS.3752) or Aliivibrio_sp._A20_bc64__testmultiplegenomes.RAST.CDS.1250.